# Biosynthesis of various plant secondary metabolites - Variovorax sp. YR566
KEGG pathway vay00999
Organism: Variovorax sp. YR566 (Prokaryotes > Bacteria > Betaproteobacteria > Variovorax)
The steps and any description are KEGG's general ones. This genome's genes are matched to them by orthology.
Only part of this genome's gene assignments is listed here.
Class: Metabolism > Biosynthesis of other secondary metabolites

## Reactions
L-Methionine => S-Adenosyl-L-methionine. Orthophosphate + Diphosphate + S-Adenosyl-L-methionine <=> ATP + L-Methionine + H2O (R00177, EC 2.5.1.6). Catalysed by S-adenosylmethionine synthetase: metK (ACTG4X_07900).
